Glycosylphosphatidylinositol (GPI)-anchor biosynthesis in Homo sapiens
Subsystem of blankName (saracardoso/Metabolic_Models), a genome-scale metabolic model of Homo sapiens. It holds 29 reactions and 25 genes.

1. MAR08379, EC 2.4.1.198
   PI pool + UDP-N-acetylglucosamine => H+ + N-acetyl-D-glucosaminylphosphatidylinositol + UDP  (cytosol)
   Genes: (PIGQ and PIGH and PIGC and PIGA) or HERC3 or PYURF or PIGP or PIGY

2. MAR08380, EC 3.5.1.89
   H2O + N-acetyl-D-glucosaminylphosphatidylinositol => 6-(alpha-D-glucosaminyl)-1-phosphatidyl-1D-myo-inositol + acetate  (cytosol)
   Genes: PIGL

3. MAR08381, EC 2.3.-.-
   6-(alpha-D-glucosaminyl)-1-phosphatidyl-1D-myo-inositol + palmitoyl-CoA => CoA + glucosaminyl-acylphosphatidylinositol  (cytosol)
   Genes: PIGW

4. MAR07185, EC 2.4.1.198
   PI pool + UDP-N-acetylglucosamine => H+ + N-acetyl-D-glucosaminylphosphatidylinositol + UDP  (endoplasmic reticulum)
   Genes: (PIGQ and PIGH and PIGC and PIGA) or HERC3 or PYURF or PIGP or PIGY

5. MAR07186, EC 3.5.1.89
   H2O + N-acetyl-D-glucosaminylphosphatidylinositol => 6-(alpha-D-glucosaminyl)-1-phosphatidyl-1D-myo-inositol + acetate  (endoplasmic reticulum)
   Genes: PIGL

6. MAR07187, EC 2.3.-.-
   6-(alpha-D-glucosaminyl)-1-phosphatidyl-1D-myo-inositol + palmitoyl-CoA => CoA + glucosaminyl-acylphosphatidylinositol  (endoplasmic reticulum)
   Genes: PIGW

7. MAR08383, EC 2.4.1.-
   dolichyl-phosphate-D-mannose + glucosaminyl-acylphosphatidylinositol => dolichyl-phosphate + H+ + mgacpail heparan sulfate  (endoplasmic reticulum)
   Genes: PIGM and PIGX

8. MAR08384, EC 2.4.1.-
   dolichyl-phosphate-D-mannose + mgacpail heparan sulfate => dolichyl-phosphate + H+ + m2gacpail heparan sulfate  (endoplasmic reticulum)
   Genes: PIGV

9. MAR08385, EC 2.4.1.-
   dolichyl-phosphate-D-mannose + m2gacpail heparan sulfate => dolichyl-phosphate + H+ + m3gacpail heparan sulfate  (endoplasmic reticulum)
   Genes: PIGB

10. MAR08393
   m3gacpail heparan sulfate + PE-LD pool => 1,2-diacylglycerol-LD-PE pool + em3gacpail heparan sulfate  (endoplasmic reticulum)
   Genes: PIGF or PIGO or PIGG

11. MAR08395
   em3gacpail heparan sulfate + PE-LD pool => 1,2-diacylglycerol-LD-PE pool + emem2gacpail heparan sulfate  (endoplasmic reticulum)
   Genes: PIGF or PIGG

12. MAR08399, EC 2.7.-.-
   emem2gacpail heparan sulfate + PE-LD pool => 1,2-diacylglycerol-LD-PE pool + gpi heparan sulfate  (endoplasmic reticulum)
   Genes: PIGN

13. MAR08404
   glycophosphatidylinositol-(GPI)-anchored-protein-precursor + gpi heparan sulfate => gpi_prot heparan sulfate + gpi_sig  (endoplasmic reticulum)
   Genes: PIGS and PIGU and PIGT and PIGK and GPAA1

14. MAR08405, EC 3.1.-.-
   gpi_prot heparan sulfate + H2O => dgpi_prot heparan sulfate + H+ + palmitate  (endoplasmic reticulum)
   Genes: PGAP1

15. MAR08397, EC 2.7.-.-
   em3gacpail heparan sulfate + PE-LD pool => 1,2-diacylglycerol-LD-PE pool + em2emgacpail heparan sulfate  (endoplasmic reticulum)
   Genes: PIGN Closed in the default model.

16. MAR08390, EC 2.4.1.-
   dolichyl-phosphate-D-mannose + em2emgacpail heparan sulfate => dolichyl-phosphate + H+ + mem2emgacpail heparan sulfate  (endoplasmic reticulum)
   Genes: PIGZ Closed in the default model.

17. MAR08407
   glycophosphatidylinositol-(GPI)-anchored-protein-precursor + mem2emgacpail heparan sulfate => gpi_sig + mem2emgacpail_prot heparan sulfate  (endoplasmic reticulum)
   Genes: PIGS and PIGU and PIGT and PIGK and GPAA1

18. MAR08398
   em2emgacpail heparan sulfate + PE-LD pool => 1,2-diacylglycerol-LD-PE pool + gpi heparan sulfate  (endoplasmic reticulum)
   Genes: PIGF or PIGG

19. MAR08402
   em2emgacpail heparan sulfate + glycophosphatidylinositol-(GPI)-anchored-protein-precursor => em2emgacpail_prot heparan sulfate + gpi_sig  (endoplasmic reticulum)
   Genes: PIGS and PIGU and PIGT and PIGK and GPAA1

20. MAR08403, EC 3.1.-.-
   em2emgacpail_prot heparan sulfate + H2O => dem2emgacpail_prot heparan sulfate + H+ + palmitate  (endoplasmic reticulum)
   Genes: PGAP1

21. MAR08394, EC 2.7.-.-
   m3gacpail heparan sulfate + PE-LD pool => 1,2-diacylglycerol-LD-PE pool + m2emgacpail heparan sulfate  (endoplasmic reticulum)
   Genes: PIGN Closed in the default model.

22. MAR08389, EC 2.4.1.-
   dolichyl-phosphate-D-mannose + m2emgacpail heparan sulfate => dolichyl-phosphate + H+ + m3emgacpail heparan sulfate  (endoplasmic reticulum)
   Genes: PIGZ

23. MAR08401
   m3emgacpail heparan sulfate + PE-LD pool => 1,2-diacylglycerol-LD-PE pool + mem2emgacpail heparan sulfate  (endoplasmic reticulum)
   Genes: PIGF or PIGO or PIGG

24. MAR08396
   m2emgacpail heparan sulfate + PE-LD pool => 1,2-diacylglycerol-LD-PE pool + em2emgacpail heparan sulfate  (endoplasmic reticulum)
   Genes: PIGF or PIGO or PIGG

25. MAR08406
   glycophosphatidylinositol-(GPI)-anchored-protein-precursor + m3gacpail heparan sulfate => gpi_sig + m3gacpail_prot heparan sulfate  (endoplasmic reticulum)
   Genes: PIGS and PIGU and PIGT and PIGK and GPAA1

26. MAR08392, EC 2.7.-.-
   m2gacpail heparan sulfate + PE-LD pool => 1,2-diacylglycerol-LD-PE pool + memgacpail heparan sulfate  (endoplasmic reticulum)
   Genes: PIGN Closed in the default model.

27. MAR08388, EC 2.4.1.-
   dolichyl-phosphate-D-mannose + memgacpail heparan sulfate => dolichyl-phosphate + H+ + m2emgacpail heparan sulfate  (endoplasmic reticulum)
   Genes: PIGB

28. MAR08391, EC 2.7.-.-
   mgacpail heparan sulfate + PE-LD pool => 1,2-diacylglycerol-LD-PE pool + emgacpail heparan sulfate  (endoplasmic reticulum)
   Genes: PIGN

29. MAR08387, EC 2.4.1.-
   dolichyl-phosphate-D-mannose + emgacpail heparan sulfate => dolichyl-phosphate + H+ + memgacpail heparan sulfate  (endoplasmic reticulum)
   Genes: PIGV